EMBL GEMs Rhodovulum sulfidophilum AB26: Transport, Outer Membrane
Organism: Rhodovulum sulfidophilum AB26
15 reactions and 5 genes.
The model file names no subsystems; reactions are grouped by the subsystem or pathway that their identifiers have in BiGG, VMH, KEGG or MetaCyc, so a group may be only a fragment of its pathway.

reaction | equation | compartment | EC | gene rule | PMID
ASO4tex: Arsenate transporter (extracellular to periplasm) | Arsenate [extracellular space] <=> Arsenate [periplasm] | several | - | WP_075784286.1 or WP_075786815.1 | -
BTOHtex: Butanol transport via diffusion (extracellular to periplasm) | Butanol [extracellular space] <=> Butanol [periplasm] | several | - | WP_075784286.1 or WP_075786815.1 | -
BZALtex: Benzaldehyde transport via diffusion (Extra-organism to periplasm) | Benzaldehyde [periplasm] <=> Benzaldehyde [extracellular space] | several | - | WP_075784286.1 or WP_075786815.1 | -
CRO4tex: Cromate transport via diffusion (extracellular to periplasm) | Chromate [extracellular space] <=> Chromate [periplasm] | several | - | WP_075784286.1 or WP_075786815.1 | -
GUAtex: Guanine transport via diffusion (extracellular to periplasm) | Guanine [extracellular space] <=> Guanine [periplasm] | several | - | WP_075784286.1 or WP_075786815.1 | -
K2L4Atex: KDO(2)-lipid IV A transport via vector (periplasm to extracellular) | KDO(2)-lipid IV(A) [periplasm] => KDO(2)-lipid IV(A) [extracellular space] | several | - | - | -
OXFOtex: Oxalate:Formate antiporter (extracellular to periplasm) | Oxalate [extracellular space] <=> Oxalate [periplasm] | several | - | WP_075784286.1 or WP_075786815.1 | -
PHEMEtiex: Protoheme transport irreversible out via diffusion (periplasm to extracellular) | Protoheme [periplasm] => Protoheme [extracellular space] | several | - | - | -
SALCHS4FEtonex: Salmochelin S4 Fe III transport via ton system extracellular | H+ [periplasm] + Salmochelin-S4-Fe-III [extracellular space] => H+ [cytosol] + Salmochelin-S4-Fe-III [periplasm] | several | - | - | -
TOLtex: Toluene  outer membrane porin transport | Toluene [extracellular space] <=> Toluene [periplasm] | several | - | WP_075784286.1 or WP_075786815.1 | -
URItex: Uridine transport via diffusion (extracellular to periplasm) | Uridine [extracellular space] <=> Uridine [periplasm] | several | - | - | -
NOVBCNtex: Novobiocin transport via diffusion (extracellular to periplasm) | Novobiocin [extracellular space] <=> Novobiocin [periplasm] | several | - | none (spontaneous) | -
NOVBCNtpp: Novobiocin transport via TolC system | H+ [periplasm] + Novobiocin [periplasm] => H+ [cytosol] + Novobiocin [extracellular space] | several | - | WP_075785092.1 and WP_075785530.1 and WP_075785531.1 | -
RFAMPtex: Rifampin transport via diffusion (extracellular to periplasm) | Rifampin [extracellular space] <=> Rifampin [periplasm] | several | - | none (spontaneous) | -
RFAMPtpp: Rifampin transport via TolC system | H+ [periplasm] + Rifampin [periplasm] => H+ [cytosol] + Rifampin [extracellular space] | several | - | WP_075785092.1 and WP_075785530.1 and WP_075785531.1 | -

Genes: WP_075784286.1, WP_075786815.1, WP_075785092.1, WP_075785530.1, WP_075785531.1